Glycerolipid metabolism in Homo sapiens
Subsystem of Generic genome-scale metabolic model of Homo sapiens (saracardoso/Metabolic_Models), a genome-scale metabolic model of Homo sapiens. It holds 74 reactions and 66 genes.

- glyceraldehyde + H+ + NADPH <-> glycerol + NADP+ in the cytosol. HMR_0453 (EC 1.1.1.1, 1.1.1.2, 1.1.1.21, 1.1.1.72), encoded by AKR1B1 or AKR1A1 or ADH6 or ADH1A or ADH7 or ADH1B or ADH5 or AKR1B10 or ADH4 or ADH1C. PMID 11716357, 6753936, 6815419, 8916913, 9693960. KEGG R01041; MetaNetX MNXR95711.
- glyceraldehyde + H2O + NAD+ -> glycerate + 2 H+ + NADH in the cytosol. HMR_0456 (EC 1.2.1.3), encoded by ALDH3A2 or ALDH2 or ALDH1B1 or ALDH9A1 or ALDH7A1. PMID 12705826, 170276, 6189823, 6285247, 8155713. KEGG R01752; MetaNetX MNXR100310.
- glycerol + NADP+ -> glyceraldehyde + H+ + NADPH in the mitochondria. HMR_0458 (EC 1.1.1.1, 1.1.1.2, 1.1.1.21, 1.1.1.72), encoded by AKR1B1 or AKR1A1 or ADH6 or ADH1A or ADH7 or ADH1B or ADH5 or AKR1B10 or ADH4 or ADH1C. PMID 11716357, 6753936, 6815419, 8916913, 9693960. KEGG R01041; MetaNetX MNXR95711.
- glyceraldehyde + H2O + NAD+ -> glycerate + 2 H+ + NADH in the mitochondria. HMR_0459 (EC 1.2.1.3), encoded by ALDH3A2 or ALDH2 or ALDH1B1 or ALDH9A1 or ALDH7A1. PMID 12705826, 170276, 6189823, 6285247, 8155713. KEGG R01752; MetaNetX MNXR100310.
- lauroyl-CoA + sn-glycerol-3-phosphate -> 1-acylglycerol-3P-laur + CoA in the cytosol. HMR_0486 (EC 2.3.1.15), encoded by GPAM or GPAT3 or GPAT4 or GPAT2. PMID 12573444, 17170135, 17389595.
- sn-glycerol-3-phosphate + tridecanoyl-CoA -> 1-acylglycerol-3P-tridec + CoA in the cytosol. HMR_0487 (EC 2.3.1.15), encoded by GPAM or GPAT3 or GPAT4 or GPAT2. PMID 12573444, 17170135, 17389595.
- myristoyl-CoA + sn-glycerol-3-phosphate -> 1-acylglycerol-3P-myrist + CoA in the cytosol. HMR_0488 (EC 2.3.1.15), encoded by GPAM or GPAT3 or GPAT4 or GPAT2. PMID 12573444, 17170135, 17389595.
- (9E)-tetradecenoyl-CoA + sn-glycerol-3-phosphate -> 1-acylglycerol-3P-9-tetrade + CoA in the cytosol. HMR_0489 (EC 2.3.1.15), encoded by GPAM or GPAT3 or GPAT4 or GPAT2. PMID 12573444, 17170135, 17389595.
- (7Z)-tetradecenoyl-CoA + sn-glycerol-3-phosphate -> 1-acylglycerol-3P-7-tetrade + CoA in the cytosol. HMR_0490 (EC 2.3.1.15), encoded by GPAM or GPAT3 or GPAT4 or GPAT2. PMID 12573444, 17170135, 17389595.
- 5-tetradecenoyl-CoA + sn-glycerol-3-phosphate -> 1-acylglycerol-3P-5-tetrade + CoA in the cytosol. HMR_0491 (EC 2.3.1.15), encoded by GPAM or GPAT3 or GPAT4 or GPAT2. PMID 12573444, 17170135, 17389595.
- pentadecanoyl-CoA + sn-glycerol-3-phosphate -> 1-acylglycerol-3P-pentade + CoA in the cytosol. HMR_0492 (EC 2.3.1.15), encoded by GPAM or GPAT3 or GPAT4 or GPAT2. PMID 12573444, 17170135, 17389595.
- palmitoyl-CoA + sn-glycerol-3-phosphate -> 1-acylglycerol-3P-palm + CoA in the cytosol. HMR_0493 (EC 2.3.1.15), encoded by GPAM or GPAT3 or GPAT4 or GPAT2. PMID 12573444, 17170135, 17389595.
- palmitoleoyl-CoA + sn-glycerol-3-phosphate -> 1-acylglycerol-3P-palmn + CoA in the cytosol. HMR_0494 (EC 2.3.1.15), encoded by GPAM or GPAT3 or GPAT4 or GPAT2. PMID 12573444, 17170135, 17389595.
- 7-hexadecenoyl-CoA + sn-glycerol-3-phosphate -> 1-acylglycerol-3P-7-hexade + CoA in the cytosol. HMR_0495 (EC 2.3.1.15), encoded by GPAM or GPAT3 or GPAT4 or GPAT2. PMID 12573444, 17170135, 17389595.
- heptadecanoyl-CoA + sn-glycerol-3-phosphate -> 1-acylglycerol-3P-heptade + CoA in the cytosol. HMR_0496 (EC 2.3.1.15), encoded by GPAM or GPAT3 or GPAT4 or GPAT2. PMID 12573444, 17170135, 17389595.
- (10Z)-heptadecenoyl-CoA + sn-glycerol-3-phosphate -> 1-acylglycerol-3P-10-heptade + CoA in the cytosol. HMR_0497 (EC 2.3.1.15), encoded by GPAM or GPAT3 or GPAT4 or GPAT2. PMID 12573444, 17170135, 17389595.
- 9-heptadecenoyl-CoA + sn-glycerol-3-phosphate -> 1-acylglycerol-3P-9-heptade + CoA in the cytosol. HMR_0498 (EC 2.3.1.15), encoded by GPAM or GPAT3 or GPAT4 or GPAT2. PMID 12573444, 17170135, 17389595.
- sn-glycerol-3-phosphate + stearoyl-CoA -> 1-acylglycerol-3P-stea + CoA in the cytosol. HMR_0499 (EC 2.3.1.15), encoded by GPAM or GPAT3 or GPAT4 or GPAT2. PMID 12573444, 17170135, 17389595.
- (13Z)-octadecenoyl-CoA + sn-glycerol-3-phosphate -> 1-acylglycerol-3P-13-octade + CoA in the cytosol. HMR_0500 (EC 2.3.1.15), encoded by GPAM or GPAT3 or GPAT4 or GPAT2. PMID 12573444, 17170135, 17389595.
- cis-vaccenoyl-CoA + sn-glycerol-3-phosphate -> 1-acylglycerol-3P-cis-vac + CoA in the cytosol. HMR_0501 (EC 2.3.1.15), encoded by GPAM or GPAT3 or GPAT4 or GPAT2. PMID 12573444, 17170135, 17389595.
- oleoyl-CoA + sn-glycerol-3-phosphate -> 1-acylglycerol-3P-ol + CoA in the cytosol. HMR_0502 (EC 2.3.1.15), encoded by GPAM or GPAT3 or GPAT4 or GPAT2. PMID 12573444, 17170135, 17389595.
- (9E)-octadecenoyl-CoA + sn-glycerol-3-phosphate -> 1-acylglycerol-3P-9-octade + CoA in the cytosol. HMR_0503 (EC 2.3.1.15), encoded by GPAM or GPAT3 or GPAT4 or GPAT2. PMID 12573444, 17170135, 17389595.
- (7Z)-octadecenoyl-CoA + sn-glycerol-3-phosphate -> 1-acylglycerol-3P-7-octade + CoA in the cytosol. HMR_0504 (EC 2.3.1.15), encoded by GPAM or GPAT3 or GPAT4 or GPAT2. PMID 12573444, 17170135, 17389595.
- (6Z,9Z)-octadecadienoyl-CoA + sn-glycerol-3-phosphate -> 1-acylglycerol-3P-6,9-octa + CoA in the cytosol. HMR_0505 (EC 2.3.1.15), encoded by GPAM or GPAT3 or GPAT4 or GPAT2. PMID 12573444, 17170135, 17389595.
- nonadecanoyl-CoA + sn-glycerol-3-phosphate -> 1-acylglycerol-3P-nanode + CoA in the cytosol. HMR_0506 (EC 2.3.1.15), encoded by GPAM or GPAT3 or GPAT4 or GPAT2.
- eicosanoyl-CoA + sn-glycerol-3-phosphate -> 1-acylglycerol-3P-eico + CoA in the cytosol. HMR_0507 (EC 2.3.1.15), encoded by GPAM or GPAT3 or GPAT4 or GPAT2. PMID 12573444, 17170135, 17389595.
- (13Z)-eicosenoyl-CoA + sn-glycerol-3-phosphate -> 1-acylglycerol-3P-13-eicose + CoA in the cytosol. HMR_0508 (EC 2.3.1.15), encoded by GPAM or GPAT3 or GPAT4 or GPAT2. PMID 12573444, 17170135, 17389595.
- (11Z)-eicosenoyl-CoA + sn-glycerol-3-phosphate -> 1-acylglycerol-3P-11-eico + CoA in the cytosol. HMR_0509 (EC 2.3.1.15), encoded by GPAM or GPAT3 or GPAT4 or GPAT2. PMID 12573444, 17170135, 17389595.
- 9-eicosenoyl-CoA + sn-glycerol-3-phosphate -> 1-acylglycerol-3P-9-eicose + CoA in the cytosol. HMR_0510 (EC 2.3.1.15), encoded by GPAM or GPAT3 or GPAT4 or GPAT2. PMID 12573444, 17170135, 17389595.
- (8Z,11Z)-eicosadienoyl-CoA + sn-glycerol-3-phosphate -> 1-acylglycerol-3P-8,11-eico + CoA in the cytosol. HMR_0511 (EC 2.3.1.15), encoded by GPAM or GPAT3 or GPAT4 or GPAT2. PMID 12573444, 17170135, 17389595.
- (5Z,8Z,11Z)-eicosatrienoyl-CoA + sn-glycerol-3-phosphate -> 1-acylglycerol-3P-5,8,11-eico + CoA in the cytosol. HMR_0512 (EC 2.3.1.15), encoded by GPAM or GPAT3 or GPAT4 or GPAT2. PMID 12573444, 17170135, 17389595.
- heneicosanoyl-CoA + sn-glycerol-3-phosphate -> 1-acylglycerol-3P-heneico + CoA in the cytosol. HMR_0513 (EC 2.3.1.15), encoded by GPAM or GPAT3 or GPAT4 or GPAT2.
- docosanoyl-CoA + sn-glycerol-3-phosphate -> 1-acylglycerol-3P-docosa + CoA in the cytosol. HMR_0514 (EC 2.3.1.15), encoded by GPAM or GPAT3 or GPAT4 or GPAT2. PMID 12573444, 17170135, 17389595.
- (13Z)-docosenoyl-CoA + sn-glycerol-3-phosphate -> 1-acylglycerol-3P-13-docose + CoA in the cytosol. HMR_0515 (EC 2.3.1.15), encoded by GPAM or GPAT3 or GPAT4 or GPAT2. PMID 12573444, 17170135, 17389595.
- (11Z)-docosenoyl-CoA + sn-glycerol-3-phosphate -> 1-acylglycerol-3P-11-docose + CoA in the cytosol. HMR_0516 (EC 2.3.1.15), encoded by GPAM or GPAT3 or GPAT4 or GPAT2. PMID 12573444, 17170135, 17389595.
- sn-glycerol-3-phosphate + tricosanoyl-CoA -> 1-acylglycerol-3P-trico + CoA in the cytosol. HMR_0517 (EC 2.3.1.15), encoded by GPAM or GPAT3 or GPAT4 or GPAT2. PMID 12573444, 17170135, 17389595.
- sn-glycerol-3-phosphate + tetracosanoyl-CoA -> 1-acylglycerol-3P-tetraco + CoA in the cytosol. HMR_0518 (EC 2.3.1.15), encoded by GPAM or GPAT3 or GPAT4 or GPAT2. PMID 12573444, 17170135, 17389595.
- (15Z)-tetracosenoyl-CoA + sn-glycerol-3-phosphate -> 1-acylglycerol-3P-15-tetra + CoA in the cytosol. HMR_0519 (EC 2.3.1.15), encoded by GPAM or GPAT3 or GPAT4 or GPAT2. PMID 12573444, 17170135, 17389595.
- hexacosanoyl-CoA + sn-glycerol-3-phosphate -> 1-acylglycerol-3P-hexacosa + CoA in the cytosol. HMR_0520 (EC 2.3.1.15), encoded by GPAM or GPAT3 or GPAT4 or GPAT2. PMID 12573444, 17170135, 17389595.
- hexacosenoyl-CoA + sn-glycerol-3-phosphate -> 1-acylglycerol-3P-hexecose + CoA in the cytosol. HMR_0521 (EC 2.3.1.15), encoded by GPAM or GPAT3 or GPAT4 or GPAT2. PMID 12573444, 17170135, 17389595.
- linolenoyl-CoA + sn-glycerol-3-phosphate -> 1-acylglycerol-3P-linolen + CoA in the cytosol. HMR_0522 (EC 2.3.1.15), encoded by GPAM or GPAT3 or GPAT4 or GPAT2. PMID 12573444, 17170135, 17389595.
- (6Z,9Z,12Z,15Z)-octadecatetraenoyl-CoA + sn-glycerol-3-phosphate -> 1-acylglycerol-3P-6,9,12,15-octa + CoA in the cytosol. HMR_0523 (EC 2.3.1.15), encoded by GPAM or GPAT3 or GPAT4 or GPAT2. PMID 12573444, 17170135, 17389595.
- (8Z,11Z,14Z,17Z)-eicosatetraenoyl-CoA + sn-glycerol-3-phosphate -> 1-acylglycerol-3P-8,11,14,17-eico + CoA in the cytosol. HMR_0524 (EC 2.3.1.15), encoded by GPAM or GPAT3 or GPAT4 or GPAT2. PMID 12573444, 17170135, 17389595.
- (5Z,8Z,11Z,14Z,17Z)-eicosapentaenoyl-CoA + sn-glycerol-3-phosphate -> 1-acylglycerol-3P-5,8,11,14,17-eico + CoA in the cytosol. HMR_0525 (EC 2.3.1.15), encoded by GPAM or GPAT3 or GPAT4 or GPAT2. PMID 12573444, 17170135, 17389595.
- (7Z,10Z,13Z,16Z,19Z)-docosapentaenoyl-CoA + sn-glycerol-3-phosphate -> 1-acylglycerol-3P-7,10,13,16,19-docosa + CoA in the cytosol. HMR_0526 (EC 2.3.1.15), encoded by GPAM or GPAT3 or GPAT4 or GPAT2. PMID 12573444, 17170135, 17389595.
- (9Z,12Z,15Z,18Z,21Z)-tetracosapentaenoyl-CoA + sn-glycerol-3-phosphate -> 1-acylglycerol-3P-9,12,15,18,21-tetra + CoA in the cytosol. HMR_0527 (EC 2.3.1.15), encoded by GPAM or GPAT3 or GPAT4 or GPAT2. PMID 12573444, 17170135, 17389595.
- (6Z,9Z,12Z,15Z,18Z,21Z)-tetracosahexaenoyl-CoA + sn-glycerol-3-phosphate -> 1-acylglycerol-3P-6,9,12,15,18,21-tetra + CoA in the cytosol. HMR_0528 (EC 2.3.1.15), encoded by GPAM or GPAT3 or GPAT4 or GPAT2. PMID 12573444, 17170135, 17389595.
- (4Z,7Z,10Z,13Z,16Z,19Z)-docosahexaenoyl-CoA + sn-glycerol-3-phosphate -> 1-acylglycerol-3P-4,7,10,13,16,19-doco + CoA in the cytosol. HMR_0529 (EC 2.3.1.15), encoded by GPAM or GPAT3 or GPAT4 or GPAT2. PMID 12573444, 17170135, 17389595.
- (11Z,14Z,17Z)-eicosatrienoyl-CoA + sn-glycerol-3-phosphate -> 1-acylglycerol-3P-11,14,17-eico + CoA in the cytosol. HMR_0530 (EC 2.3.1.15), encoded by GPAM or GPAT3 or GPAT4 or GPAT2. PMID 12573444, 17170135, 17389595.
- 13,16,19-docosatrienoyl-CoA + sn-glycerol-3-phosphate -> 1-acylglycerol-3P-13,16,19-doco + CoA in the cytosol. HMR_0531 (EC 2.3.1.15), encoded by GPAM or GPAT3 or GPAT4 or GPAT2. PMID 12573444, 17170135, 17389595.
- 10,13,16,19-docosatetraenoyl-CoA + sn-glycerol-3-phosphate -> 1-acylglycerol-3P-10,13,16,19-doco + CoA in the cytosol. HMR_0532 (EC 2.3.1.15), encoded by GPAM or GPAT3 or GPAT4 or GPAT2. PMID 12573444, 17170135, 17389595.
- 12,15,18,21-tetracosatetraenoyl-CoA + sn-glycerol-3-phosphate -> 1-acylglycerol-3P-12,15,18,21-tetra + CoA in the cytosol. HMR_0533 (EC 2.3.1.15), encoded by GPAM or GPAT3 or GPAT4 or GPAT2. PMID 12573444, 17170135, 17389595.
- linoleoyl-CoA + sn-glycerol-3-phosphate -> 1-acylglycerol-3P-lin + CoA in the cytosol. HMR_0534 (EC 2.3.1.15), encoded by GPAM or GPAT3 or GPAT4 or GPAT2. PMID 12573444, 17170135, 17389595.
- gamma-linolenoyl-CoA + sn-glycerol-3-phosphate -> 1-acylglycerol-3P-gamma-lin + CoA in the cytosol. HMR_0535 (EC 2.3.1.15), encoded by GPAM or GPAT3 or GPAT4 or GPAT2. PMID 12573444, 17170135, 17389595.
- dihomo-gamma-linolenoyl-CoA + sn-glycerol-3-phosphate -> 1-acylglycerol-3P-dihomo-gamma + CoA in the cytosol. HMR_0536 (EC 2.3.1.15), encoded by GPAM or GPAT3 or GPAT4 or GPAT2. PMID 12573444, 17170135, 17389595.
- arachidonyl-CoA + sn-glycerol-3-phosphate -> 1-acylglycerol-3P-arach + CoA in the cytosol. HMR_0537 (EC 2.3.1.15), encoded by GPAM or GPAT3 or GPAT4 or GPAT2. PMID 12573444, 17170135, 17389595.
- (7Z,10Z,13Z,16Z)-docosatetraenoyl-CoA + sn-glycerol-3-phosphate -> 1-acylglycerol-3P-7,10,13,16-docosa + CoA in the cytosol. HMR_0538 (EC 2.3.1.15), encoded by GPAM or GPAT3 or GPAT4 or GPAT2. PMID 12573444, 17170135, 17389595.
- (9Z,12Z,15Z,18Z)-tetracosatetraenoyl-CoA + sn-glycerol-3-phosphate -> 1-acylglycerol-3P-9,12,15,18-tetraco + CoA in the cytosol. HMR_0539 (EC 2.3.1.15), encoded by GPAM or GPAT3 or GPAT4 or GPAT2. PMID 12573444, 17170135, 17389595.
- (6Z,9Z,12Z,15Z,18Z)-tetracosapentaenoyl-CoA + sn-glycerol-3-phosphate -> 1-acylglycerol-3P-6,9,12,15,18-tetraco + CoA in the cytosol. HMR_0540 (EC 2.3.1.15), encoded by GPAM or GPAT3 or GPAT4 or GPAT2. PMID 12573444, 17170135, 17389595.
- (4Z,7Z,10Z,13Z,16Z)-docosapentaenoyl-CoA + sn-glycerol-3-phosphate -> 1-acylglycerol-3P-4,7,10,13,16-docosa + CoA in the cytosol. HMR_0541 (EC 2.3.1.15), encoded by GPAM or GPAT3 or GPAT4 or GPAT2. PMID 12573444, 17170135, 17389595.
- (11Z,14Z)-eicosadienoyl-CoA + sn-glycerol-3-phosphate -> 1-acylglycerol-3P-11,14-eicosa + CoA in the cytosol. HMR_0542 (EC 2.3.1.15), encoded by GPAM or GPAT3 or GPAT4 or GPAT2. PMID 12573444, 17170135, 17389595.
- (13Z,16Z)-docosadienoyl-CoA + sn-glycerol-3-phosphate -> 1-acylglycerol-3P-13,16-docosa + CoA in the cytosol. HMR_0543 (EC 2.3.1.15), encoded by GPAM or GPAT3 or GPAT4 or GPAT2. PMID 12573444, 17170135, 17389595.
- 10,13,16-docosatrienoyl-CoA + sn-glycerol-3-phosphate -> 1-acylglycerol-3P-10,13,16-docosa + CoA in the cytosol. HMR_0544 (EC 2.3.1.15), encoded by GPAM or GPAT3 or GPAT4 or GPAT2. PMID 12573444, 17170135, 17389595.
- 1-acylglycerol-LD-TG1 pool + ATP -> ADP + H+ + 1-acylglycerol-3P pool in the cytosol. HMR_0673 (EC 2.7.1.94), encoded by AGK. KEGG R02757; MetaNetX MNXR107708.
- 1-acylglycerol-3P pool + acyl-CoA pool -> CoA + phosphatidate-LD-TAG pool in the cytosol. HMR_0588 (EC 2.3.1.51), encoded by ABHD5 or AGPAT4 or MBOAT2 or AGPAT5 or AGPAT3 or AGPAT2 or MBOAT1 or LCLAT1 or AGPAT1. PMID 16620771. KEGG R02241.
- H2O + phosphatidate-LD-TAG pool -> 1,2-diacylglycerol-LD-TAG pool + Pi in the cytosol. HMR_0596 (EC 3.1.3.4), encoded by PLPP1 or LPIN2 or PLPPR2 or PLPPR4 or PLPPR3 or LPIN3 or LPIN1 or PLPP2 or PLPP5 or PLPP3 or PLPP4. PMID 15258914, 8403799. KEGG R02239.
- 1-acylglycerol-LD-PC pool + ATP -> ADP + H+ + 1-acylglycerol-3P pool in the cytosol. HMR_0674 (EC 2.7.1.94), encoded by AGK. KEGG R02757.
- 1-acylglycerol-LD-PE pool + ATP -> ADP + H+ + 1-acylglycerol-3P pool in the cytosol. HMR_0675 (EC 2.7.1.94), encoded by AGK. KEGG R02757.
- 1-acylglycerol-LD-PS pool + ATP -> ADP + H+ + 1-acylglycerol-3P pool in the cytosol. HMR_0676 (EC 2.7.1.94), encoded by AGK. KEGG R02757.
- 1-acylglycerol-LD-PI pool + ATP -> ADP + H+ + 1-acylglycerol-3P pool in the cytosol. HMR_0677 (EC 2.7.1.94), encoded by AGK. KEGG R02757.
- 1-acylglycerol-LD-SM pool + ATP -> ADP + H+ + 1-acylglycerol-3P pool in the cytosol. Acylglycerol Kinase (EC 2.7.1.94), encoded by AGK. KEGG R02757.
- ethanolamine-phosphate + H2O -> acetaldehyde + H+ + NH3 + Pi in the cytosol. HMR_4296 (EC 4.2.3.2), encoded by ETNPPL. PMID 5498429. KEGG R00748; MetaNetX MNXR105311.
- DHAP + H2O <-> glycerone + Pi in the extracellular. HMR_4390 (EC 3.1.3.1), encoded by ALPL or ALPP or ALPG or ALPI. PMID 1730777, 3042787. KEGG R01010; MetaNetX MNXR95764.
- H2O + PC-LD pool -> 2-lysolecithin pool + H+ + fatty acid pool in the lysosome. HMR_5254 (EC 3.1.1.4), encoded by PLA2G10 or PLA2G3 or PLA2G4C or PLA2G4A or PLA2G2D or PLA2G12A or PLA2G5 or PLA2G12B or PLA2G2F or PLA2G4D or PLB1 or PLA2G4F or JMJD7-PLA2G4B or PLA2G1B or PLAAT3 or PLA2G6 or PLA2G2C or PLA2G4E or PLA2G2A or PLA2G2E or PLA2G4B. PMID 11275266, 14744027, 7356635. KEGG R01315.